A KEGG organism pathway
Organism: Planococcus sp. PAMC 21323 (Prokaryotes > Bacteria > Bacilli > Planococcus)
Projected from a reference pathway through KEGG orthologs, so not all of it need apply to this organism.

Reaction sequence 1:
Step 1: Tetrahydrofolate <=> 5,10-Methylenetetrahydrofolate. 5,10-Methylenetetrahydrofolate + Glycine + H2O <=> Tetrahydrofolate + L-Serine (R00945, EC 2.1.2.1). Catalysed by glycine hydroxymethyltransferase: Plano_2404.
Step 2: 5,10-Methylenetetrahydrofolate <=> 5,10-Methenyltetrahydrofolate. 5,10-Methylenetetrahydrofolate + NADP+ <=> 5,10-Methenyltetrahydrofolate + NADPH (R01220, EC 1.5.1.5). Catalysed by methylenetetrahydrofolate dehydrogenase (NADP+) / methenyltetrahydrofolate cyclohydrolase: Plano_1350.
Step 3: 5,10-Methenyltetrahydrofolate <=> 10-Formyltetrahydrofolate. 5,10-Methenyltetrahydrofolate + H2O <=> 10-Formyltetrahydrofolate + H+ (R01655, EC 3.5.4.9). Catalysed by methylenetetrahydrofolate dehydrogenase (NADP+) / methenyltetrahydrofolate cyclohydrolase: Plano_1350.
Step 4: 10-Formyltetrahydrofolate <=> Tetrahydrofolate. Tetrahydrofolate + Formate + ATP <=> ADP + Orthophosphate + 10-Formyltetrahydrofolate (R00943, EC 6.3.4.3). Catalysed by formate--tetrahydrofolate ligase: Plano_0233.

Further reactions:
* 5-Methyltetrahydrofolate <=> Tetrahydrofolate. 5-Methyltetrahydrofolate + L-Homocysteine <=> Tetrahydrofolate + L-Methionine (R00946, EC 2.1.1.13). Catalysed by 5-methyltetrahydrofolate--homocysteine methyltransferase: Plano_0470; methionine synthase / methylenetetrahydrofolate reductase (NADH): Plano_0469.
* Tetrahydrofolate <=> 5,10-Methylenetetrahydrofolate. [Protein]-S8-aminomethyldihydrolipoyllysine + Tetrahydrofolate <=> Dihydrolipoylprotein + 5,10-Methylenetetrahydrofolate + Ammonia (R04125, EC 2.1.2.10). Catalysed by glycine cleavage system T protein (aminomethyltransferase): Plano_1337.
* 5,10-Methylenetetrahydrofolate <=> Dihydrofolate. dUMP + 5,10-Methylenetetrahydrofolate <=> Dihydrofolate + dTMP (R02101, EC 2.1.1.45). Catalysed by thymidylate synthase: Plano_1630.
* Dihydrofolate <=> Tetrahydrofolate. Tetrahydrofolate + NAD+ <=> Dihydrofolate + NADH + H+ (R00936, EC 1.5.1.3). Catalysed by dihydrofolate reductase: Plano_1629.
* Dihydrofolate <=> Tetrahydrofolate. Tetrahydrofolate + NADP+ <=> Dihydrofolate + NADPH + H+ (R00939, EC 1.5.1.3). Catalysed by dihydrofolate reductase: Plano_1629.
* 5,10-Methylenetetrahydrofolate => 5-Methyltetrahydrofolate. 5-Methyltetrahydrofolate + NAD+ <=> 5,10-Methylenetetrahydrofolate + NADH + H+ (R07168, EC 1.5.1.54). Catalysed by methionine synthase / methylenetetrahydrofolate reductase (NADH): Plano_0469.
* 5,10-Methenyltetrahydrofolate => Folinic acid. Folinic acid <=> 5,10-Methenyltetrahydrofolate + H2O (R02300, EC 2.1.2.10). Catalysed by glycine cleavage system T protein (aminomethyltransferase): Plano_1337.
* Folinic acid => 5,10-Methenyltetrahydrofolate. ATP + Folinic acid + H+ <=> ADP + Orthophosphate + 5,10-Methenyltetrahydrofolate (R02301, EC 6.3.3.2). Catalysed by 5-formyltetrahydrofolate cyclo-ligase: Plano_1324.
* 5,10-Methenyltetrahydrofolate => Tetrahydrofolate. 5'-Phosphoribosylglycinamide + 5,10-Methenyltetrahydrofolate + H2O <=> 5'-Phosphoribosyl-N-formylglycinamide + Tetrahydrofolate (R04326, EC 2.1.2.2). Catalysed by phosphoribosylglycinamide formyltransferase 1: Plano_0739.
* 10-Formyltetrahydrofolate => Tetrahydrofolate. L-Methionyl-tRNA + 10-Formyltetrahydrofolate <=> Tetrahydrofolate + N-Formylmethionyl-tRNA (R03940, EC 2.1.2.9). Catalysed by methionyl-tRNA formyltransferase: Plano_1937.
* 10-Formyltetrahydrofolate <=> Tetrahydrofolate. 10-Formyltetrahydrofolate + 5'-Phosphoribosylglycinamide <=> Tetrahydrofolate + 5'-Phosphoribosyl-N-formylglycinamide (R04325, EC 2.1.2.2). Catalysed by phosphoribosylglycinamide formyltransferase 1: Plano_0739.
* 10-Formyltetrahydrofolate <=> Tetrahydrofolate. 10-Formyltetrahydrofolate + 1-(5'-Phosphoribosyl)-5-amino-4-imidazolecarboxamide <=> Tetrahydrofolate + 1-(5'-Phosphoribosyl)-5-formamido-4-imidazolecarboxamide (R04560, EC 2.1.2.3). Catalysed by phosphoribosylaminoimidazolecarboxamide formyltransferase / IMP cyclohydrolase: Plano_0740.
* Folate => Tetrahydrofolate. Tetrahydrofolate + 2 NAD+ <=> Folate + 2 NADH + 2 H+ (R00937, EC 1.5.1.3). Catalysed by dihydrofolate reductase: Plano_1629.
* Folate => Tetrahydrofolate. Tetrahydrofolate + 2 NADP+ <=> Folate + 2 NADPH + 2 H+ (R00940, EC 1.5.1.3). Catalysed by dihydrofolate reductase: Plano_1629.
* Folate <=> Dihydrofolate. Dihydrofolate + NAD+ <=> Folate + NADH + H+ (R02235, EC 1.5.1.3). Catalysed by dihydrofolate reductase: Plano_1629.
* Folate <=> Dihydrofolate. Dihydrofolate + NADP+ <=> Folate + NADPH + H+ (R02236, EC 1.5.1.3). Catalysed by dihydrofolate reductase: Plano_1629.

The pathway described above: One carbon pool by folate - Planococcus sp. PAMC 21323
KEGG pathway pln00670
Class: Metabolism > Metabolism of cofactors and vitamins

Modules complete in this genome:
* Tetrahydrofolate biosynthesis, GTP => THF (M00126)
* C1-unit interconversion, prokaryotes (M00140)
* Glycine cleavage system (M00621)
